Amino sugar and nucleotide sugar metabolism in Propionibacterium acnes TypeIA2 P.acn33
Subsystem of Path2Models BMID000000141936, a genome-scale metabolic model of Propionibacterium acnes TypeIA2 P.acn33. It holds 35 reactions and 58 genes.
The model assigns no subsystems; reactions are grouped by the KEGG pathway of their KEGG reaction, so a group may be only a fragment of its pathway. Arrows are two-way because the pipeline did not curate directions.

1. UDP-glucose 4-epimerase, EC 5.1.3.2
   UDP-D-glucose(2-) ⇌ UDP-alpha-D-galactose  (intracellular)
   Genes: TIA2EST2_00325 or MetaCyc_GJX4_64_MONOMER

2. UDP-glucose:alpha-D-galactose-1-phosphate uridylyltransferase, EC 2.7.7.12
   alpha-D-galactose 1-phosphate(2-) + UDP-D-glucose(2-) ⇌ alpha-D-glucose 1-phosphate(2-) + UDP-alpha-D-galactose  (intracellular)

3. alpha-D-Glucose 1-phosphate 1,6-phosphomutase, EC 5.4.2.10, 5.4.2.2, 5.4.2.5, 5.4.2.6, 5.4.2.8
   alpha-D-glucose 6-phosphate(2-) ⇌ alpha-D-glucose 1-phosphate(2-)  (intracellular)
   Genes: TIA2EST2_05400 or MetaCyc_GJX4_1673_MONOMER or MetaCyc_GJX4_1747_MONOMER or MetaCyc_GJX4_2223_MONOMER or MetaCyc_GJX4_1072_MONOMER

4. UTP:alpha-D-glucose-1-phosphate uridylyltransferase, EC 2.7.7.9
   H(+) + diphosphate(3-) + UDP-D-glucose(2-) ⇌ H(+) + UTP (3-) + alpha-D-glucose 1-phosphate(2-)  (intracellular)
   Genes: TIA2EST2_02355 or MetaCyc_GJX4_463_MONOMER

5. ATP:alpha-D-glucose-1-phosphate adenylyltransferase, EC 2.7.7.27
   H(+) + ATP + alpha-D-glucose 1-phosphate(2-) ⇌ diphosphate(3-) + ADP-D-glucose  (intracellular)
   Genes: TIA2EST2_03150 or MetaCyc_GJX4_624_MONOMER

6. UTP:N-acetyl-alpha-D-glucosamine-1-phosphate uridylyltransferase, EC 2.7.7.23
   H(+) + diphosphate(3-) + UDP-N-acetyl-alpha-D-glucosamine(2-) ⇌ H(+) + UTP (3-) + N-acetyl-alpha-D-glucosamine 1-phosphate(2-)  (intracellular)
   Genes: TIA2EST2_02570 or TIA2EST2_04510 or MetaCyc_GJX4_508_MONOMER

7. Acetyl-CoA:D-glucosamine-1-phosphate N-acetyltransferase, EC 2.3.1.157
   H(+) + CoA + N-acetyl-alpha-D-glucosamine 1-phosphate(2-) ⇌ acetyl-CoA(4-) + alpha-D-glucosamine 1-phosphate(1-)  (intracellular)
   Genes: TIA2EST2_02570 or MetaCyc_GJX4_508_MONOMER

8. acetyl-CoA:D-glucosamine-6-phosphate N-acetyltransferase, EC 2.3.1.4
   H(+) + CoA + N-acetyl-D-glucosamine 6-phosphate ⇌ acetyl-CoA(4-) + 2-ammonio-2-deoxy-D-glucopyranose 6-phosphate(1-)  (intracellular)
   Genes: TIA2EST2_02330

9. L-glutamine:D-fructose-6-phosphate isomerase (deaminating), EC 2.6.1.16
   L-glutamine zwitterion + beta-D-fructofuranose 6-phosphate(2-) ⇌ 2-ammonio-2-deoxy-D-glucopyranose 6-phosphate(1-) + L-glutamate  (intracellular)
   Genes: TIA2EST2_08735 or TIA2EST2_02290 or TIA2EST2_10535 or MetaCyc_GJX4_1741_MONOMER

10. D-glucosamine-6-phosphate aminohydrolase (ketol isomerizing), EC 3.5.99.6
   H2O + 2-ammonio-2-deoxy-D-glucopyranose 6-phosphate(1-) ⇌ NH4(+) + beta-D-fructofuranose 6-phosphate(2-)  (intracellular)
   Genes: TIA2EST2_02290 or TIA2EST2_10535 or TIA2EST2_08735 or MetaCyc_GJX4_449_MONOMER

11. alpha-D-Glucose 6-phosphate ketol-isomerase, EC 5.3.1.9
   beta-D-fructofuranose 6-phosphate(2-) ⇌ alpha-D-glucose 6-phosphate(2-)  (intracellular)
   Genes: TIA2EST2_10330 or MetaCyc_GJX4_2057_MONOMER

12. Protein-N(pai)-phosphohistidine:sugar N(pai)-phosphotransferase, EC 2.7.1.69
   2 H(+) + alpha-D-glucose 6-phosphate(2-) + Protein histidine ⇌ D-glucopyranose + Protein N(pi)-phospho-L-histidine  (intracellular)
   Genes: TIA2EST2_01415 or TIA2EST2_01420 or TIA2EST2_03350

13. Protein-N(pai)-phosphohistidine:sugar N(pai)-phosphotransferase, EC 2.7.1.69
   2 H(+) + N-acetyl-beta-muramate 6-phosphate + Protein histidine ⇌ N-acetylmuramate + Protein N(pi)-phospho-L-histidine  (intracellular)
   Genes: TIA2EST2_01415 or TIA2EST2_03350

14. Protein-N(pai)-phosphohistidine:sugar N(pai)-phosphotransferase, EC 2.7.1.69
   2 H(+) + N-acetyl-D-glucosamine 6-phosphate + Protein histidine ⇌ N-acetyl-D-glucosamine + Protein N(pi)-phospho-L-histidine  (intracellular)
   Genes: TIA2EST2_03340 or TIA2EST2_03345

15. chitobiose N-acetylglucosaminohydrolase, EC 3.2.1.52
   N,N'-diacetylchitobiose + H2O ⇌ 2 N-acetyl-D-glucosamine  (intracellular)
   Genes: TIA2EST2_00310 or TIA2EST2_08005 or TIA2EST2_10495 or MetaCyc_GJX4_1594_MONOMER

16. ATP:alpha-D-glucose 6-phosphotransferase, EC 2.7.1.1, 2.7.1.2
   H(+) + alpha-D-glucose 6-phosphate(2-) + ADP ⇌ ATP + alpha-D-glucose  (intracellular)
   Genes: TIA2EST2_03580 or TIA2EST2_10290

17. Polyphosphate:D-glucose 6-phosphotransferase, EC 2.7.1.63
   an oligophosphate + alpha-D-glucose ⇌ an oligophosphate + alpha-D-glucose 6-phosphate(2-)  (intracellular)
   Genes: TIA2EST2_10290 or TIA2EST2_03580

18. D-mannose-6-phosphate aldose-ketose-isomerase, EC 5.3.1.8
   beta-D-fructofuranose 6-phosphate(2-) ⇌ D-mannopyranose 6-phosphate(2-)  (intracellular)
   Genes: TIA2EST2_00050 or TIA2EST2_02150 or MetaCyc_GJX4_8_MONOMER or MetaCyc_GJX4_423_MONOMER

19. D-mannose 6-phosphate 1,6-phosphomutase, EC 5.4.2.8
   alpha-D-mannose 1-phosphate(2-) ⇌ D-mannopyranose 6-phosphate(2-)  (intracellular)
   Genes: TIA2EST2_08385 or MetaCyc_GJX4_1747_MONOMER

20. N-Acetyl-D-glucosamine-6-phosphate amidohydrolase, EC 3.5.1.25
   H2O + N-acetyl-D-glucosamine 6-phosphate ⇌ acetate + 2-ammonio-2-deoxy-D-glucopyranose 6-phosphate(1-)  (intracellular)
   Genes: TIA2EST2_02330 or MetaCyc_GJX4_457_MONOMER

21. D-Glucosamine 1-phosphate 1,6-phosphomutase, EC 5.4.2.10, 5.4.2.2
   alpha-D-glucosamine 1-phosphate(1-) ⇌ 2-ammonio-2-deoxy-D-glucopyranose 6-phosphate(1-)  (intracellular)
   Genes: TIA2EST2_08765 or MetaCyc_GJX4_1747_MONOMER

22. GTP:alpha-D-mannose-1-phosphate guanylyltransferase, EC 2.7.7.13
   H(+) + GTP + alpha-D-mannose 1-phosphate(2-) ⇌ diphosphate(3-) + GDP-alpha-D-mannose  (intracellular)
   Genes: MetaCyc_GJX4_1647_MONOMER

23. GDP:D-mannose-1-phosphate guanylyltransferase, EC 2.7.7.22
   H(+) + GDP-alpha-D-mannose + phosphate ⇌ H(+) + GDP(2-) + alpha-D-mannose 1-phosphate(2-)  (intracellular)
   Genes: MetaCyc_GJX4_1647_MONOMER

24. CTP:alpha-D-glucose-1-phosphate cytidylyltransferase, EC 2.7.7.33
   H(+) + diphosphate(3-) + CDP-D-glucose(2-) ⇌ H(+) + CTP(3-) + alpha-D-glucose 1-phosphate(2-)  (intracellular)

25. ATP:D-galactose 1-phosphotransferase, EC 2.7.1.6
   H(+) + alpha-D-galactose 1-phosphate(2-) + ADP ⇌ ATP + D-galactopyranose  (intracellular)
   Genes: TIA2EST2_10640 or TIA2EST2_11135

26. UDP-N-acetyl-D-glucosamine 2-epimerase, EC 3.2.1.-, 3.2.1.183, 5.1.3.14
   H2O + UDP-N-acetyl-alpha-D-glucosamine(2-) ⇌ H(+) + UDP + N-acetyl-alpha-D-mannosamine  (intracellular)
   Genes: TIA2EST2_00745 or MetaCyc_GJX4_145_MONOMER

27. ATP:N-acyl-D-mannosamine 6-phosphotransferase, EC 2.7.1.59, 2.7.1.60
   H(+) + N-acetyl-D-mannosamine-6-phosphate + ADP ⇌ ATP + N-acetyl-alpha-D-mannosamine  (intracellular)
   Genes: MetaCyc_GJX4_706_MONOMER

28. UDP-N-acetyl-D-glucosamine 2-epimerase, EC 5.1.3.14
   UDP-N-acetyl-alpha-D-glucosamine(2-) ⇌ UDP-N-acetyl-alpha-D-mannosamine  (intracellular)
   Genes: TIA2EST2_00745 or MetaCyc_GJX4_145_MONOMER

29. Phosphoenolpyruvate:UDP-N-acetyl-D-glucosamine 1-carboxyvinyl-transferase, EC 2.5.1.7
   UDP-N-acetyl-alpha-D-glucosamine(2-) + phosphoenolpyruvate ⇌ UDP-N-acetyl-3-O-(1-carboxylatovinyl)-alpha-D-glucosamine + phosphate  (intracellular)
   Genes: TIA2EST2_06010 or MetaCyc_GJX4_1193_MONOMER

30. UDP-N-acetylmuramate:NADP+ oxidoreductase, EC 1.1.1.158
   H(+) + NADH(2-) + UDP-N-acetyl-3-O-(1-carboxylatovinyl)-alpha-D-glucosamine ⇌ UDP-N-acetyl-alpha-D-muramate + NAD(+)  (intracellular)
   Genes: TIA2EST2_09200

31. UDP-glucose:NAD+ 6-oxidoreductase, EC 1.1.1.22
   H2O + UDP-D-glucose(2-) + 2 NAD(+) ⇌ 3 H(+) + 2 NADH(2-) + UDP-alpha-D-glucuronate(3-)  (intracellular)
   Genes: TIA2EST2_02895 or MetaCyc_GJX4_577_MONOMER

32. UDP-N-acetylmuramate:NADP+ oxidoreductase, EC 1.1.1.158
   H(+) + UDP-N-acetyl-3-O-(1-carboxylatovinyl)-alpha-D-glucosamine + NADPH ⇌ NADP(+) + UDP-N-acetyl-alpha-D-muramate  (intracellular)
   Genes: TIA2EST2_09200 or MetaCyc_GJX4_1831_MONOMER

33. N-Acetyl-D-glucosamine 6-phosphate 2-epimerase, EC 5.1.3.9
   N-acetyl-D-glucosamine 6-phosphate ⇌ N-acetyl-D-mannosamine-6-phosphate  (intracellular)
   Genes: TIA2EST2_09715 or MetaCyc_GJX4_279_MONOMER or MetaCyc_GJX4_1941_MONOMER

34. N-acetylmuramate 6-phosphate hydro-lyase (N-acetyl-D-glucosamine 6-phosphate forming), EC 4.2.1.126
   (R)-lactate + N-acetyl-D-glucosamine 6-phosphate ⇌ N-acetyl-beta-muramate 6-phosphate + H2O  (intracellular)
   Genes: TIA2EST2_05575 or MetaCyc_GJX4_1107_MONOMER

35. alpha-L-arabinan arabinofuranohydrolase, EC 3.2.1.55
   H2O + Arabinan ⇌ L-arabinopyranose + Arabinan  (intracellular)
   Genes: TIA2EST2_11235

Genes: TIA2EST2_01415, TIA2EST2_01420, TIA2EST2_03350, TIA2EST2_10330, MetaCyc_GJX4_2057_MONOMER, TIA2EST2_05400, MetaCyc_GJX4_1673_MONOMER, MetaCyc_GJX4_1747_MONOMER, MetaCyc_GJX4_2223_MONOMER, MetaCyc_GJX4_1072_MONOMER, TIA2EST2_03580, TIA2EST2_10290, TIA2EST2_02355, MetaCyc_GJX4_463_MONOMER, TIA2EST2_02895, MetaCyc_GJX4_577_MONOMER, TIA2EST2_00050, TIA2EST2_02150, MetaCyc_GJX4_8_MONOMER, MetaCyc_GJX4_423_MONOMER, TIA2EST2_08385, TIA2EST2_00325, MetaCyc_GJX4_64_MONOMER, TIA2EST2_10640, TIA2EST2_11135, TIA2EST2_08735, TIA2EST2_02290, TIA2EST2_10535, MetaCyc_GJX4_1741_MONOMER, TIA2EST2_03150, MetaCyc_GJX4_624_MONOMER, TIA2EST2_02570, TIA2EST2_04510, MetaCyc_GJX4_508_MONOMER, TIA2EST2_00745, MetaCyc_GJX4_145_MONOMER, MetaCyc_GJX4_449_MONOMER, TIA2EST2_02330, MetaCyc_GJX4_457_MONOMER, TIA2EST2_08765, TIA2EST2_06010, MetaCyc_GJX4_1193_MONOMER, TIA2EST2_09200, MetaCyc_GJX4_1831_MONOMER, TIA2EST2_09715, MetaCyc_GJX4_279_MONOMER, MetaCyc_GJX4_1941_MONOMER, TIA2EST2_05575, MetaCyc_GJX4_1107_MONOMER, TIA2EST2_00310, TIA2EST2_08005, TIA2EST2_10495, MetaCyc_GJX4_1594_MONOMER, TIA2EST2_03340, TIA2EST2_03345, TIA2EST2_11235, MetaCyc_GJX4_1647_MONOMER, MetaCyc_GJX4_706_MONOMER